One subsystem of The Consensus Genome-Scale Metabolic Model of Yeast (hongzhonglu/digital_cell_course), a genome-scale metabolic model of Saccharomyces cerevisiae S288C: 5 reactions and 2 genes.

- D-glucose 1-phosphate + H+ + UTP <-> diphosphate + UDP-D-glucose in the cytoplasm. UTP-glucose-1-phosphate uridylyltransferase (EC 2.7.7.9), encoded by YHL012W or UGP1 [YKL035W]. PMID 7588797. KEGG R00289; MetaNetX MNXR143121. MetaNetX ID curated (PR #220)
- ATP + D-tagatose -> ADP + H+ + D-tagatofuranose 6-phosphate in the cytoplasm. ATP:D-tagatose 6-phosphotransferase (EC 2.7.1.101), no gene assigned. KEGG R02927; MetaNetX MNXR107830. added after the Biolog update (PR #149); seed:rxn02094;D-tagatose_C Source
- D-tagatofuranose 6-phosphate <-> D-fructose 6-phosphate in the cytoplasm. D-tagatose 6-phosphate 4-epimerase, no gene assigned. added after the Biolog update (PR #149); D-tagatose_C Source
- H2O + stachyose -> D-galactose + raffinose in the cytoplasm. a-galactosidase (stachyose) (EC 3.2.1.22), no gene assigned. KEGG R03634; MetaNetX MNXR100010. metabolites observed in metabolomics data (PR #156)
- sucrose + stachyose -> 2 raffinose in the cytoplasm. stachyose synthase (EC 2.4.1.-), no gene assigned. MetaNetX MNXR122225. metabolites observed in metabolomics data (PR #156)

Genes: YHL012W, UGP1

Subsystem: Galactose metabolism